A KEGG organism pathway
Organism: Xanthomonas dyei (Prokaryotes > Bacteria > other Gammaproteobacteria > Xanthomonas) (part 2 of 2)
Projected from a reference pathway through KEGG orthologs, so not all of it need apply to this organism.

Further reactions:
- D-Ribose 5-phosphate <=> 5-Phospho-alpha-D-ribose 1-diphosphate. ATP + D-Ribose 5-phosphate <=> AMP + 5-Phospho-alpha-D-ribose 1-diphosphate (R01049, EC 2.7.6.1). Catalysed by ribose-phosphate pyrophosphokinase: NYR95_05435.
- Hydrogen sulfide + O-Acetyl-L-serine <=> Acetate + L-Cysteine. O-Acetyl-L-serine + Hydrogen sulfide <=> L-Cysteine + Acetate (R00897, EC 2.5.1.47). Catalysed by cysteine synthase: cysK (NYR95_17440), NYR95_18995.
- L-Serine <=> 5,10-Methylenetetrahydromethanopterin. L-Serine + 5,6,7,8-Tetrahydromethanopterin <=> 5,10-Methylenetetrahydromethanopterin + Glycine + H2O (R09099, EC 2.1.2.1). Catalysed by glycine hydroxymethyltransferase: NYR95_04485.
- 2-Phospho-D-glycerate <=> 3-Phospho-D-glycerate (R01518, EC 5.4.2.11). Catalysed by 2,3-bisphosphoglycerate-dependent phosphoglycerate mutase: gpmA (NYR95_15510).
- alpha-D-Glucose 6-phosphate <=> beta-D-Fructose 6-phosphate (R02740, EC 5.3.1.9). Catalysed by glucose-6-phosphate isomerase: pgi.
- Homogentisate <=> 4-Maleylacetoacetate. Homogentisate + Oxygen <=> 4-Maleylacetoacetate (R02519, EC 1.13.11.5). Catalysed by homogentisate 1,2-dioxygenase: hmgA (NYR95_02730).
- 4-Maleylacetoacetate <=> 4-Fumarylacetoacetate (R03181, EC 5.2.1.2). Catalysed by maleylacetoacetate isomerase: maiA (NYR95_18920).
- 3-Fumarylpyruvate <=> Fumarate + Pyruvate. 3-Fumarylpyruvate + H2O <=> Fumarate + Pyruvate (R01085, EC 3.7.1.20). Catalysed by fumarylpyruvate hydrolase: NYR95_17260.
- 3,4-Dihydroxybenzoate <=> 3-Carboxy-cis,cis-muconate. 3,4-Dihydroxybenzoate + Oxygen <=> 3-Carboxy-cis,cis-muconate (R01631, EC 1.13.11.3). Catalysed by protocatechuate 3,4-dioxygenase, alpha subunit: pcaG (NYR95_02115); protocatechuate 3,4-dioxygenase, beta subunit: pcaH (NYR95_02110).
- 4-Hydroxybenzoate <=> 3,4-Dihydroxybenzoate. 4-Hydroxybenzoate + Oxygen + NADPH + H+ <=> 3,4-Dihydroxybenzoate + NADP+ + H2O (R01298, EC 1.14.13.2). Catalysed by p-hydroxybenzoate 3-monooxygenase: pobA (NYR95_02050).
- Formaldehyde <=> S-(Hydroxymethyl)glutathione. Glutathione + Formaldehyde <=> S-(Hydroxymethyl)glutathione (R06982, EC 4.4.1.22). Catalysed by S-(hydroxymethyl)glutathione synthase: gfa (NYR95_18565).
- S-(Hydroxymethyl)glutathione <=> S-Formylglutathione. S-(Hydroxymethyl)glutathione + NAD+ <=> S-Formylglutathione + NADH + H+ (R06983, EC 1.1.1.284). Catalysed by S-(hydroxymethyl)glutathione dehydrogenase / alcohol dehydrogenase: NYR95_03870, NYR95_18570.
- S-Formylglutathione <=> Formate. S-Formylglutathione + H2O <=> Formate + Glutathione (R00527, EC 3.1.2.12). Catalysed by S-formylglutathione hydrolase: fghA (NYR95_18560).
- 3-Hydroxybenzaldehyde <=> 3-Hydroxybenzoate. 3-Hydroxybenzaldehyde + NAD+ + H2O <=> 3-Hydroxybenzoate + NADH + H+ (R07667, EC 1.2.1.28). Catalysed by benzaldehyde dehydrogenase (NAD): NYR95_02040.
- 4-Hydroxybenzaldehyde <=> 4-Hydroxybenzoate. 4-Hydroxybenzaldehyde + NAD+ + H2O <=> 4-Hydroxybenzoate + NADH + H+ (R01293, EC 1.2.1.28). Catalysed by benzaldehyde dehydrogenase (NAD): NYR95_02040.
- D-Gluconic acid <=> 6-Phospho-D-gluconate. ATP + D-Gluconic acid <=> ADP + 6-Phospho-D-gluconate (R01737, EC 2.7.1.12). Catalysed by gluconokinase: NYR95_22160.
- D-Gluconic acid <=> 2-Keto-D-gluconic acid. D-Gluconic acid + NADP+ <=> 2-Keto-D-gluconic acid + NADPH + H+ (R01739, EC 1.1.1.215). Catalysed by glyoxylate/hydroxypyruvate/2-ketogluconate reductase: NYR95_14740.
- 2-Dehydro-3-deoxy-D-gluconate <=> (4S)-4,6-Dihydroxy-2,5-dioxohexanoate. 2-Dehydro-3-deoxy-D-gluconate + NAD+ <=> (4S)-4,6-Dihydroxy-2,5-dioxohexanoate + NADH + H+ (R01542, EC 1.1.1.127). Catalysed by 2-dehydro-3-deoxy-D-gluconate 5-dehydrogenase: kduD (NYR95_00970).
- L-Aspartate 4-semialdehyde <=> (2S,4S)-4-Hydroxy-2,3,4,5-tetrahydrodipicolinate. L-Aspartate 4-semialdehyde + Pyruvate <=> (2S,4S)-4-Hydroxy-2,3,4,5-tetrahydrodipicolinate + H2O (R10147, EC 4.3.3.7). Catalysed by 4-hydroxy-tetrahydrodipicolinate synthase: dapA (NYR95_10260).
- 3-Hydroxypimeloyl-CoA <=> 3-Oxopimeloyl-CoA. 3-Hydroxypimeloyl-CoA + NAD+ <=> 3-Oxopimeloyl-CoA + NADH + H+ (R05305, EC 1.1.1.35). Catalysed by 3-hydroxyacyl-CoA dehydrogenase / enoyl-CoA hydratase / 3-hydroxybutyryl-CoA epimerase: NYR95_08075; 3-hydroxyacyl-CoA dehydrogenase: NYR95_11550.
- 3-Oxopimeloyl-CoA <=> Glutaryl-CoA. 3-Oxopimeloyl-CoA + CoA <=> Glutaryl-CoA + Acetyl-CoA (R05586, EC 2.3.1.16). Catalysed by acetyl-CoA acyltransferase: NYR95_11545.
- Xanthine <=> Urate. Xanthine + NAD+ + H2O <=> Urate + NADH + H+ (R02103, EC 1.17.1.4). Catalysed by xanthine dehydrogenase YagR molybdenum-binding subunit: NYR95_06600, NYR95_15590, NYR95_19610; xanthine dehydrogenase YagS FAD-binding subunit: NYR95_06605, NYR95_15595; xanthine dehydrogenase YagT iron-sulfur-binding subunit: NYR95_06610, paoA (NYR95_15600).
- 5-Hydroxyisourate <=> 5-Hydroxy-2-oxo-4-ureido-2,5-dihydro-1H-imidazole-5-carboxylate. 5-Hydroxyisourate + H2O <=> 5-Hydroxy-2-oxo-4-ureido-2,5-dihydro-1H-imidazole-5-carboxylate (R06601, EC 3.5.2.17). Catalysed by 5-hydroxyisourate hydrolase: uraH (NYR95_01680).
- (S)-Allantoin <=> Allantoate. (S)-Allantoin + H2O <=> Allantoate (R02425, EC 3.5.2.5). Catalysed by allantoinase: puuE (NYR95_01700).
- Ammonia <=> L-Glutamine. ATP + L-Glutamate + Ammonia <=> ADP + Orthophosphate + L-Glutamine (R00253, EC 6.3.1.2). Catalysed by glutamine synthetase: glnA (NYR95_01155), NYR95_13565, NYR95_13575.
- Allantoate <=> (S)-Ureidoglycine. Allantoate + H2O <=> (S)-Ureidoglycine + Ammonia + CO2 (R02423, EC 3.5.3.9). Catalysed by allantoate deiminase: NYR95_01710.
- Urate <=> 5-Hydroxyisourate. Urate + NADH + H+ + Oxygen <=> 5-Hydroxyisourate + NAD+ + H2O (R09514, EC 1.14.13.113). Catalysed by FAD-dependent urate hydroxylase: hpyO (NYR95_01685).
- Acrylic acid <=> Propenoyl-CoA. Acetyl-CoA + Acrylic acid <=> Acetate + Propenoyl-CoA (R05509, EC 2.8.3.12). Catalysed by glutaconate CoA-transferase, subunit A: NYR95_02095; glutaconate CoA-transferase, subunit B: NYR95_02100.
- Acrylic acid <=> Acrylamide. Acrylic acid + Ammonia <=> Acrylamide + H2O (R05551, EC 3.5.1.4). Catalysed by amidase: NYR95_05695.
- 3'-Phosphoadenylyl sulfate <=> Adenylyl sulfate. 3'-Phosphoadenylyl sulfate + H2O <=> Adenylyl sulfate + Orthophosphate (R00508, EC 3.1.3.7). Catalysed by 3'(2'), 5'-bisphosphate nucleotidase: cysQ (NYR95_16090).
- O-Succinyl-L-homoserine + Hydrogen sulfide <=> L-Homocysteine + Succinate (R01288, EC 2.5.1.48). Catalysed by cystathionine gamma-synthase: NYR95_15950.
- Thiosulfate <=> Sulfite. Thiosulfate + Cyanide ion <=> Sulfite + Thiocyanate (R01931, EC 2.8.1.1). Catalysed by thiosulfate/3-mercaptopyruvate sulfurtransferase: NYR95_09395.
- Parapyruvate <=> Pyruvate. Parapyruvate <=> 2 Pyruvate (R00008, EC 4.1.3.17). Catalysed by 4-hydroxy-4-methyl-2-oxoglutarate aldolase: NYR95_21920.
- D-Glucose 1-phosphate <=> UDP-glucose. UTP + D-Glucose 1-phosphate <=> Diphosphate + UDP-glucose (R00289, EC 2.7.7.9). Catalysed by UTP--glucose-1-phosphate uridylyltransferase: galU (NYR95_12400).
- UDP-glucose <=> UDP-glucuronate. UDP-glucose + H2O + 2 NAD+ <=> UDP-glucuronate + 2 NADH + 2 H+ (R00286, EC 1.1.1.22). Catalysed by UDPglucose 6-dehydrogenase: NYR95_09205.
- 4-Carboxy-4-hydroxy-2-oxoadipate <=> Pyruvate + Oxaloacetate. 4-Carboxy-4-hydroxy-2-oxoadipate <=> Oxaloacetate + Pyruvate (R00350, EC 4.1.3.17). Catalysed by 4-hydroxy-4-methyl-2-oxoglutarate aldolase: NYR95_21920.
- Ethanol <=> Acetaldehyde. Ethanol + NADP+ <=> Acetaldehyde + NADPH + H+ (R00746, EC 1.1.1.2). Catalysed by alcohol dehydrogenase (NADP+): NYR95_00160, NYR95_06590, NYR95_11615, NYR95_11660.
- Ethanol <=> Acetaldehyde. Ethanol + NAD+ <=> Acetaldehyde + NADH + H+ (R00754, EC 1.1.1.1). Catalysed by S-(hydroxymethyl)glutathione dehydrogenase / alcohol dehydrogenase: NYR95_03870, NYR95_18570.
- D-Fructose 1-phosphate <=> Glycerone phosphate. D-Fructose 1-phosphate <=> Glycerone phosphate + D-Glyceraldehyde (R02568, EC 4.1.2.13). Catalysed by fructose-bisphosphate aldolase, class I: NYR95_17460.
- D-Glucose 1-phosphate <=> alpha-D-Glucose. D-Glucose 1-phosphate + H2O <=> alpha-D-Glucose + Orthophosphate (R00947, EC 3.1.3.10). Catalysed by glucose-1-phosphatase: NYR95_18020.
- alpha-D-Glucose <=> beta-D-Glucose (R01602, EC 5.1.3.3). Catalysed by aldose 1-epimerase: NYR95_07165.
- D-Glucono-1,5-lactone <=> D-Gluconic acid. D-Glucono-1,5-lactone + H2O <=> D-Gluconic acid (R01519, EC 3.1.1.17). Catalysed by gluconolactonase: NYR95_03255, NYR95_22355.
- beta-D-Glucose <=> beta-D-Glucose 6-phosphate. ATP + beta-D-Glucose <=> ADP + beta-D-Glucose 6-phosphate (R01600, EC 2.7.1.2). Catalysed by glucokinase: glk (NYR95_12115), NYR95_16110, NYR95_16455.
- alpha-D-Glucose <=> alpha-D-Glucose 6-phosphate. ATP + alpha-D-Glucose <=> ADP + alpha-D-Glucose 6-phosphate (R01786, EC 2.7.1.2). Catalysed by glucokinase: glk, NYR95_16110, NYR95_16455.
- D-Glucose 1-phosphate <=> alpha-D-Glucose 6-phosphate (R00959, EC 5.4.2.2). Catalysed by phosphomannomutase / phosphoglucomutase: NYR95_18765, NYR95_20670.
- Butanoyl-CoA <=> Crotonoyl-CoA. Butanoyl-CoA + NAD+ <=> Crotonoyl-CoA + NADH + H+ (R01171, EC 1.3.1.44). Catalysed by enoyl-[acyl-carrier protein] reductase / trans-2-enoyl-CoA reductase (NAD+): NYR95_00760.
- Benzoyl phosphate <=> Benzoate. Benzoyl phosphate + H2O <=> Benzoate + Orthophosphate (R01421, EC 3.6.1.7). Catalysed by acylphosphatase: NYR95_05375.
- D-Glucuronate <=> D-Fructuronate (R01482, EC 5.3.1.12). Catalysed by glucuronate isomerase: uxaC.
- Pyridoxine <=> Pyridoxal. Pyridoxine + NADP+ <=> Pyridoxal + NADPH + H+ (R01708, EC 1.1.1.65). Catalysed by pyridoxine 4-dehydrogenase: NYR95_21700.
- Pyridoxamine <=> Pyridoxal. Pyridoxamine + H2O + Oxygen <=> Pyridoxal + Ammonia + Hydrogen peroxide (R01710, EC 1.4.3.5). Catalysed by pyridoxamine 5'-phosphate oxidase: pdxH (NYR95_07810).
- Pyridoxine <=> Pyridoxal. Pyridoxine + Oxygen <=> Pyridoxal + Hydrogen peroxide (R01711, EC 1.4.3.5). Catalysed by pyridoxamine 5'-phosphate oxidase: pdxH.
- L-Homoserine <=> O-Phospho-L-homoserine. ATP + L-Homoserine <=> ADP + O-Phospho-L-homoserine (R01771, EC 2.7.1.39). Catalysed by homoserine kinase: NYR95_10585.
- O-Phospho-L-homoserine <=> L-Threonine. O-Phospho-L-homoserine + H2O <=> L-Threonine + Orthophosphate (R01466, EC 4.2.3.1). Catalysed by threonine synthase: thrC (NYR95_10595).
- L-Threonine <=> Glycine. L-Threonine <=> Glycine + Acetaldehyde (R00751, EC 4.1.2.48). Catalysed by threonine aldolase: NYR95_02895.
- L-Homoserine <=> L-Aspartate 4-semialdehyde. L-Homoserine + NAD+ <=> L-Aspartate 4-semialdehyde + NADH + H+ (R01773, EC 1.1.1.3). Catalysed by homoserine dehydrogenase: NYR95_15945; bifunctional aspartokinase / homoserine dehydrogenase 1: thrA.
- L-Homoserine <=> L-Aspartate 4-semialdehyde. L-Homoserine + NADP+ <=> L-Aspartate 4-semialdehyde + NADPH + H+ (R01775, EC 1.1.1.3). Catalysed by homoserine dehydrogenase: NYR95_15945; bifunctional aspartokinase / homoserine dehydrogenase 1: thrA.
- L-Homoserine <=> O-Succinyl-L-homoserine. Succinyl-CoA + L-Homoserine <=> CoA + O-Succinyl-L-homoserine (R01777, EC 2.3.1.46). Catalysed by homoserine O-acetyltransferase/O-succinyltransferase: NYR95_12640, NYR95_15955.
- Pectin <=> Pectate. Pectin + n H2O <=> n Methanol + Pectate (R02362, EC 3.1.1.11). Catalysed by pectinesterase: NYR95_00785, NYR95_12840.
- Pectate <=> Digalacturonate. Pectate + H2O <=> Digalacturonate + Pectate (R02360, EC 3.2.1.15). Catalysed by polygalacturonase: NYR95_03960, NYR95_12845.
- Pectate <=> 4-(4-Deoxy-alpha-D-gluc-4-enuronosyl)-D-galacturonate. Pectate <=> 4-(4-Deoxy-alpha-D-gluc-4-enuronosyl)-D-galacturonate + Pectate (R02361, EC 4.2.2.2). Catalysed by pectate lyase: NYR95_07940, NYR95_18670, NYR95_18675.
- 2,4-Diketo-3-deoxy-L-fuconate <=> (S)-Lactate. 2,4-Diketo-3-deoxy-L-fuconate + H2O <=> (S)-Lactate + Pyruvate (R10691, EC 3.7.1.26). Catalysed by 2,4-didehydro-3-deoxy-L-rhamnonate hydrolase: NYR95_22105.
- D-Mannonate <=> D-Fructuronate. D-Mannonate + NAD+ <=> D-Fructuronate + NADH + H+ (R02454, EC 1.1.1.57). Catalysed by fructuronate reductase: NYR95_22325.
- (4R,7R)-4-Isopropenyl-7-methyl-2-oxo-oxepanone <=> (3R)-6-Hydroxy-3-isopropenyl-heptanoate. (4R,7R)-4-Isopropenyl-7-methyl-2-oxo-oxepanone + H2O <=> (3R)-6-Hydroxy-3-isopropenyl-heptanoate (R06390, EC 3.1.1.83). Catalysed by epsilon-lactone hydrolase: NYR95_03205.
- epsilon-Caprolactone <=> 6-Hydroxyhexanoic acid. epsilon-Caprolactone + H2O <=> 6-Hydroxyhexanoic acid (R03751, EC 3.1.1.17, 3.1.1.83). Catalysed by gluconolactonase: NYR95_03255, NYR95_22355; epsilon-lactone hydrolase: NYR95_03205.
- N-Succinyl-LL-2,6-diaminoheptanedioate <=> LL-2,6-Diaminoheptanedioate. N-Succinyl-LL-2,6-diaminoheptanedioate + H2O <=> Succinate + LL-2,6-Diaminoheptanedioate (R02734, EC 3.5.1.18). Catalysed by succinyl-diaminopimelate desuccinylase: dapE (NYR95_08700).
- LL-2,6-Diaminoheptanedioate <=> meso-2,6-Diaminoheptanedioate (R02735, EC 5.1.1.7). Catalysed by diaminopimelate epimerase: dapF (NYR95_03775).
- meso-2,6-Diaminoheptanedioate <=> L-Lysine. meso-2,6-Diaminoheptanedioate <=> L-Lysine + CO2 (R00451, EC 4.1.1.20). Catalysed by diaminopimelate decarboxylase: NYR95_16790; bifunctional diaminopimelate decarboxylase / aspartate kinase: NYR95_15645.
- Vanillate <=> 3,4-Dihydroxybenzoate. Vanillate + Oxygen + NADH + H+ <=> 3,4-Dihydroxybenzoate + NAD+ + H2O + Formaldehyde (R05274, EC 1.14.13.82). Catalysed by vanillate monooxygenase: NYR95_02090; vanillate monooxygenase ferredoxin subunit: NYR95_02080.
- D-Fructose <=> D-Fructose 1-phosphate. Protein N(pi)-phospho-L-histidine + D-Fructose <=> Protein histidine + D-Fructose 1-phosphate (R03232, EC 2.7.1.202). Catalysed by fructose PTS system EIIBC or EIIC component: NYR95_13715.
- 2-Carboxy-2,5-dihydro-5-oxofuran-2-acetate <=> 3-Carboxy-cis,cis-muconate (R03307, EC 5.5.1.2). Catalysed by 3-carboxy-cis,cis-muconate cycloisomerase: NYR95_02120.
- 2-Carboxy-2,5-dihydro-5-oxofuran-2-acetate <=> 2-Oxo-2,3-dihydrofuran-5-acetate. 2-Carboxy-2,5-dihydro-5-oxofuran-2-acetate <=> 2-Oxo-2,3-dihydrofuran-5-acetate + CO2 (R03470, EC 4.1.1.44). Catalysed by 4-carboxymuconolactone decarboxylase: pcaC (NYR95_02130), NYR95_11665.
- D-Allose 6-phosphate <=> D-Allulose 6-phosphate (R09030, EC 5.3.1.6). Catalysed by ribose 5-phosphate isomerase B: NYR95_00975.
- 3-Hydroxy-3-(4-methylpent-3-en-1-yl)glutaryl-CoA <=> 7-Methyl-3-oxo-6-octenoyl-CoA. 3-Hydroxy-3-(4-methylpent-3-en-1-yl)glutaryl-CoA <=> 7-Methyl-3-oxo-6-octenoyl-CoA + Acetate (R08090, EC 4.1.3.4). Catalysed by hydroxymethylglutaryl-CoA lyase: NYR95_10735.
- 7-Methyl-3-oxo-6-octenoyl-CoA <=> 5-Methylhex-4-enoyl-CoA + Acetyl-CoA. 7-Methyl-3-oxo-6-octenoyl-CoA + CoA <=> 5-Methylhex-4-enoyl-CoA + Acetyl-CoA (R08091, EC 2.3.1.16). Catalysed by acetyl-CoA acyltransferase: NYR95_11545.
- (2E)-5-Methylhexa-2,4-dienoyl-CoA <=> 3-Hydroxy-5-methylhex-4-enoyl-CoA. (2E)-5-Methylhexa-2,4-dienoyl-CoA + H2O <=> 3-Hydroxy-5-methylhex-4-enoyl-CoA (R08093, EC 4.2.1.17). Catalysed by 3-hydroxyacyl-CoA dehydrogenase / enoyl-CoA hydratase / 3-hydroxybutyryl-CoA epimerase: NYR95_08075.
- 3-Hydroxy-5-methylhex-4-enoyl-CoA <=> 5-Methyl-3-oxo-4-hexenoyl-CoA. 3-Hydroxy-5-methylhex-4-enoyl-CoA + NAD+ <=> 5-Methyl-3-oxo-4-hexenoyl-CoA + NADH + H+ (R08094, EC 1.1.1.35). Catalysed by 3-hydroxyacyl-CoA dehydrogenase / enoyl-CoA hydratase / 3-hydroxybutyryl-CoA epimerase: NYR95_08075.
- 5-Methyl-3-oxo-4-hexenoyl-CoA <=> 3-Methylcrotonyl-CoA. 5-Methyl-3-oxo-4-hexenoyl-CoA + CoA <=> 3-Methylcrotonyl-CoA + Acetyl-CoA (R08095, EC 2.3.1.16). Catalysed by acetyl-CoA acyltransferase: NYR95_11545.
- O-Phospho-L-serine <=> 3-Phosphonooxypyruvate. O-Phospho-L-serine + 2-Oxoglutarate <=> 3-Phosphonooxypyruvate + L-Glutamate (R04173, EC 2.6.1.52). Catalysed by phosphoserine aminotransferase: serC (NYR95_09675).
- 2,3,4,5-Tetrahydrodipicolinate <=> (2S,4S)-4-Hydroxy-2,3,4,5-tetrahydrodipicolinate. 2,3,4,5-Tetrahydrodipicolinate + NAD+ + H2O <=> (2S,4S)-4-Hydroxy-2,3,4,5-tetrahydrodipicolinate + NADH + H+ (R04198, EC 1.17.1.8). Catalysed by 4-hydroxy-tetrahydrodipicolinate reductase: dapB (NYR95_10780).
- 2,3,4,5-Tetrahydrodipicolinate <=> (2S,4S)-4-Hydroxy-2,3,4,5-tetrahydrodipicolinate. 2,3,4,5-Tetrahydrodipicolinate + NADP+ + H2O <=> (2S,4S)-4-Hydroxy-2,3,4,5-tetrahydrodipicolinate + NADPH + H+ (R04199, EC 1.17.1.8). Catalysed by 4-hydroxy-tetrahydrodipicolinate reductase: dapB.
- Protoanemonin <=> cis-Acetylacrylate. Protoanemonin + H2O <=> cis-Acetylacrylate (R05510, EC 3.1.1.45). Catalysed by carboxymethylenebutenolidase: NYR95_14825.
- 2,3,4,5-Tetrahydrodipicolinate <=> N-Succinyl-2-L-amino-6-oxoheptanedioate. Succinyl-CoA + 2,3,4,5-Tetrahydrodipicolinate + H2O <=> CoA + N-Succinyl-2-L-amino-6-oxoheptanedioate (R04365, EC 2.3.1.117). Catalysed by 2,3,4,5-tetrahydropyridine-2,6-dicarboxylate N-succinyltransferase: dapD (NYR95_08685).
- N-Succinyl-LL-2,6-diaminoheptanedioate <=> N-Succinyl-2-L-amino-6-oxoheptanedioate. N-Succinyl-LL-2,6-diaminoheptanedioate + 2-Oxoglutarate <=> N-Succinyl-2-L-amino-6-oxoheptanedioate + L-Glutamate (R04475, EC 2.6.1.17). Catalysed by acetylornithine/N-succinyldiaminopimelate aminotransferase: NYR95_18025.
- 4-Carboxy-4-hydroxy-2-oxoadipate <=> (1E,3E)-4-Hydroxybuta-1,3-diene-1,2,4-tricarboxylate. 4-Carboxy-4-hydroxy-2-oxoadipate <=> (1E)-4-Oxobut-1-ene-1,2,4-tricarboxylate + H2O (R04478, EC 4.2.1.83). Catalysed by 4-oxalmesaconate hydratase: NYR95_21930.
- (1E,3E)-4-Hydroxybuta-1,3-diene-1,2,4-tricarboxylate <=> (1E)-4-Oxobut-1-ene-1,2,4-tricarboxylate. (1E)-4-Oxobut-1-ene-1,2,4-tricarboxylate <=> (1E,3E)-4-Hydroxybuta-1,3-diene-1,2,4-tricarboxylate (R07839, EC 5.3.2.8). Catalysed by 4-oxalomesaconate tautomerase: NYR95_21925.
- cis-4-Carboxymethylenebut-2-en-4-olide <=> 2-Maleylacetate. cis-4-Carboxymethylenebut-2-en-4-olide + H2O <=> 2-Maleylacetate (R03893, EC 3.1.1.45). Catalysed by carboxymethylenebutenolidase: NYR95_14825.
- Chloroacetaldehyde <=> Chloroacetic acid. Chloroacetaldehyde + NAD+ + H2O <=> Chloroacetic acid + NADH + H+ (R05286, EC 1.2.1.3). Catalysed by aldehyde dehydrogenase (NAD+): NYR95_05095.
- trans-3-Chloro-2-propene-1-ol <=> trans-3-Chloroallyl aldehyde. trans-3-Chloro-2-propene-1-ol + NAD+ <=> trans-3-Chloroallyl aldehyde + NADH + H+ (R05233, EC 1.1.1.1). Catalysed by S-(hydroxymethyl)glutathione dehydrogenase / alcohol dehydrogenase: NYR95_03870, NYR95_18570.
- trans-3-Chloroallyl aldehyde <=> trans-3-Chloroacrylic acid. trans-3-Chloroallyl aldehyde + H2O <=> trans-3-Chloroacrylic acid + 2 H+ (R05237, EC 1.2.1.3). Catalysed by aldehyde dehydrogenase (NAD+): NYR95_05095.
- cis-3-Chloro-2-propene-1-ol <=> cis-3-Chloroallyl aldehyde. cis-3-Chloro-2-propene-1-ol + NAD+ <=> cis-3-Chloroallyl aldehyde + NADH + H+ (R05234, EC 1.1.1.1). Catalysed by S-(hydroxymethyl)glutathione dehydrogenase / alcohol dehydrogenase: NYR95_03870, NYR95_18570.
- cis-3-Chloroallyl aldehyde <=> cis-3-Chloroacrylic acid. cis-3-Chloroallyl aldehyde + H2O <=> cis-3-Chloroacrylic acid + 2 H+ (R05238, EC 1.2.1.3). Catalysed by aldehyde dehydrogenase (NAD+): NYR95_05095.
- Benzoylacetyl-CoA <=> Benzoyl-CoA. Benzoylacetyl-CoA + CoA <=> Benzoyl-CoA + Acetyl-CoA (R05506, EC 2.3.1.16). Catalysed by acetyl-CoA acyltransferase: NYR95_11545.
- Phenylpropanoate <=> cis-3-(Carboxy-ethyl)-3,5-cyclo-hexadiene-1,2-diol. Phenylpropanoate + Oxygen + NADH + H+ <=> cis-3-(Carboxy-ethyl)-3,5-cyclo-hexadiene-1,2-diol + NAD+ (R06782, EC 1.14.12.19). Catalysed by 3-phenylpropionate/trans-cinnamate dioxygenase ferredoxin component: NYR95_15800.
- cis-2-Chloro-4-carboxymethylenebut-2-en-1,4-olide <=> 2-Chloromaleylacetate. cis-2-Chloro-4-carboxymethylenebut-2-en-1,4-olide + H2O <=> 2-Chloromaleylacetate (R05511, EC 3.1.1.45). Catalysed by carboxymethylenebutenolidase: NYR95_14825.
- trans-4-Carboxymethylenebut-2-en-4-olide <=> 2-Maleylacetate. trans-4-Carboxymethylenebut-2-en-4-olide + H2O <=> 2-Maleylacetate (R06838, EC 3.1.1.45). Catalysed by carboxymethylenebutenolidase: NYR95_14825.
- D-Mannonate <=> 2-Dehydro-3-deoxy-D-gluconate. D-Mannonate <=> 2-Dehydro-3-deoxy-D-gluconate + H2O (R05606, EC 4.2.1.8). Catalysed by mannonate dehydratase: NYR95_22310.
- (4S,7R)-4-Isopropenyl-7-methyl-2-oxo-oxepanone <=> (3S)-6-Hydroxy-3-isopropenyl-heptanoate. (4S,7R)-4-Isopropenyl-7-methyl-2-oxo-oxepanone + H2O <=> (3S)-6-Hydroxy-3-isopropenyl-heptanoate (R06392, EC 3.1.1.83). Catalysed by epsilon-lactone hydrolase: NYR95_03205.
- 2,5-Dichloro-carboxymethylenebut-2-en-4-olide <=> 2,5-Dichloro-4-oxohex-2-enedioate. 2,5-Dichloro-carboxymethylenebut-2-en-4-olide + H2O <=> 2,5-Dichloro-4-oxohex-2-enedioate (R06835, EC 3.1.1.45). Catalysed by carboxymethylenebutenolidase: NYR95_14825.
- 1-Hydroxymethylnaphthalene <=> 1-Naphthaldehyde. 1-Hydroxymethylnaphthalene + NAD+ <=> 1-Naphthaldehyde + NADH + H+ (R06917, EC 1.1.1.1). Catalysed by S-(hydroxymethyl)glutathione dehydrogenase / alcohol dehydrogenase: NYR95_03870, NYR95_18570.
- (2-Naphthyl)methanol <=> 2-Naphthaldehyde. (2-Naphthyl)methanol + NAD+ <=> 2-Naphthaldehyde + NADH + H+ (R06927, EC 1.1.1.1). Catalysed by S-(hydroxymethyl)glutathione dehydrogenase / alcohol dehydrogenase: NYR95_03870, NYR95_18570.
- 2-Phenylacetamide <=> Phenylacetic acid. 2-Phenylacetamide + H2O <=> Phenylacetic acid + Ammonia (R02540, EC 3.5.1.4). Catalysed by amidase: NYR95_05695.
- Benzamide <=> Benzoate. Benzamide + H2O <=> Benzoate + Ammonia (R05590, EC 3.5.1.4). Catalysed by amidase: NYR95_05695.
- Trinitrotoluene <=> 4-Hydroxylamino-2,6-dinitrotoluene. Trinitrotoluene + 2 NADPH + 2 H+ <=> 4-Hydroxylamino-2,6-dinitrotoluene + 2 NADP+ + H2O (R08014, EC 1.-.-.-). Catalysed by N-ethylmaleimide reductase: NYR95_08335.
- Trinitrotoluene <=> 4-Hydroxylamino-2,6-dinitrotoluene. Trinitrotoluene + 2 NADH + 2 H+ <=> 4-Hydroxylamino-2,6-dinitrotoluene + 2 NAD+ + H2O (R08017, EC 1.-.-.-). Catalysed by N-ethylmaleimide reductase: NYR95_08335.
- Trinitrotoluene <=> 2-Hydroxylamino-4,6-dinitrotoluene. Trinitrotoluene + 2 NADH + 2 H+ <=> 2-Hydroxylamino-4,6-dinitrotoluene + 2 NAD+ + H2O (R08042, EC 1.-.-.-). Catalysed by N-ethylmaleimide reductase: NYR95_08335.
- Links (R)-(+)-Citronellal and Citronellate. (R)-(+)-Citronellal + NAD+ + H2O <=> Citronellate + NADH + H+ (R08087, EC 1.2.1.-). Catalysed by citronellol/citronellal dehydrogenase: NYR95_18050.
- Links (S)-(-)-Citronellal and Citronellate. (S)-(-)-Citronellal + NAD+ + H2O <=> Citronellate + NADH + H+ (R08096, EC 1.2.1.-). Catalysed by citronellol/citronellal dehydrogenase: NYR95_18050.
- 5-Fluoromuconolactone <=> 2-Maleylacetate. 5-Fluoromuconolactone + H2O <=> 2-Maleylacetate + Hydrofluoric acid (R08120, EC 3.1.1.45). Catalysed by carboxymethylenebutenolidase: NYR95_14825.
- 4-Fluoromuconolactone <=> 2-Maleylacetate. 4-Fluoromuconolactone + H2O <=> 2-Maleylacetate + Hydrofluoric acid (R08121, EC 3.1.1.45). Catalysed by carboxymethylenebutenolidase: NYR95_14825.
- L-Fucose <=> L-Fucono-1,5-lactone. L-Fucose + NAD+ <=> L-Fucono-1,5-lactone + NADH + H+ (R08926, EC 1.1.1.122). Catalysed by D-threo-aldose 1-dehydrogenase: NYR95_22090.
- L-Fucono-1,5-lactone <=> L-Fuconate. L-Fucono-1,5-lactone + H2O <=> L-Fuconate (R10689, EC 3.1.1.120). Catalysed by L-fucono-1,5-lactonase: NYR95_22095.
- L-Fuconate <=> 2-Dehydro-3-deoxy-L-fuconate. L-Fuconate <=> 2-Dehydro-3-deoxy-L-fuconate + H2O (R03688, EC 4.2.1.68). Catalysed by L-fuconate dehydratase: NYR95_22110.
- 2-Dehydro-3-deoxy-L-fuconate <=> 2,4-Diketo-3-deoxy-L-fuconate. 2-Dehydro-3-deoxy-L-fuconate + NAD+ <=> 2,4-Diketo-3-deoxy-L-fuconate + NADH + H+ (R10690, EC 1.1.1.434). Catalysed by 2-dehydro-3-deoxy-L-fuconate 4-dehydrogenase: NYR95_22100.
- 2,3,5-Trichlorodienelactone <=> 2,3,5-Trichloromaleylacetate. 2,3,5-Trichlorodienelactone + H2O <=> 2,3,5-Trichloromaleylacetate (R09136, EC 3.1.1.45). Catalysed by carboxymethylenebutenolidase: NYR95_14825.
- 3-Chloro-2-methyldienelactone <=> 3-Chloro-2-methylmaleylacetate. 3-Chloro-2-methyldienelactone + H2O <=> 3-Chloro-2-methylmaleylacetate (R09220, EC 3.1.1.45). Catalysed by carboxymethylenebutenolidase: NYR95_14825.
- 2-Chloro-5-methyl-cis-dienelactone <=> 2-Chloro-5-methylmaleylacetate. 2-Chloro-5-methyl-cis-dienelactone + H2O <=> 2-Chloro-5-methylmaleylacetate (R09222, EC 3.1.1.45). Catalysed by carboxymethylenebutenolidase: NYR95_14825.
- Links beta-Citronellol and (R)-(+)-Citronellal. beta-Citronellol + NAD+ <=> (R)-(+)-Citronellal + NADH + H+ (R10125, EC 1.1.1.-). Catalysed by citronellol/citronellal dehydrogenase: NYR95_18050.
- Links (-)-Citronellol and (S)-(-)-Citronellal. (-)-Citronellol + NAD+ <=> (S)-(-)-Citronellal + NADH + H+ (R10126, EC 1.1.1.-). Catalysed by citronellol/citronellal dehydrogenase: NYR95_18050.
- Oxamate <=> Ammonia + Oxalate. Oxamate + H2O <=> Oxalate + Ammonia (R11617, EC 3.5.1.126). Catalysed by oxamate amidohydrolase: ggt (NYR95_01765).
- 3,24-Dioxocholest-4-en-26-oyl-CoA <=> 3-Oxochol-4-en-24-oyl-CoA. 3,24-Dioxocholest-4-en-26-oyl-CoA + CoA <=> 3-Oxochol-4-en-24-oyl-CoA + Propanoyl-CoA (R13467, EC 2.3.1.16). Catalysed by acetyl-CoA acyltransferase: NYR95_11545.
- 3,22-Dioxochol-4-en-24-oyl-CoA <=> 3-Oxopregnene-20-carboxyl-CoA. 3,22-Dioxochol-4-en-24-oyl-CoA + CoA <=> 3-Oxopregnene-20-carboxyl-CoA + Acetyl-CoA (R13471, EC 2.3.1.16). Catalysed by acetyl-CoA acyltransferase: NYR95_11545.
- 3-[(3aS,4S,5R,7aS)-5-Hydroxy-7a-methyl-1-oxooctahydro-1H-inden-4-yl]-3-oxopropanoyl-CoA <=> (3aS,4S,5R,7aS)-5-Hydroxy-7a-methyl-1-oxooctahydro-1H-indene-4-carboxyl-CoA + Acetyl-CoA. 3-[(3aS,4S,5R,7aS)-5-Hydroxy-7a-methyl-1-oxooctahydro-1H-inden-4-yl]-3-oxopropanoyl-CoA + CoA <=> (3aS,4S,5R,7aS)-5-Hydroxy-7a-methyl-1-oxooctahydro-1H-indene-4-carboxyl-CoA + Acetyl-CoA (R13479, EC 2.3.1.16). Catalysed by acetyl-CoA acyltransferase: NYR95_11545.
- 9-Carboxy-6-methyl-3,7-dioxononanoyl-CoA <=> 7-Carboxy-4-methyl-5-oxoheptanoyl-CoA. 9-Carboxy-6-methyl-3,7-dioxononanoyl-CoA + CoA <=> 7-Carboxy-4-methyl-5-oxoheptanoyl-CoA + Acetyl-CoA (R13483, EC 2.3.1.16). Catalysed by acetyl-CoA acyltransferase: NYR95_11545.

Other genes on the map:
- kduI (NYR95_00965): 5-dehydro-4-deoxy-D-glucuronate isomerase [K01815; EC 5.3.1.17]
- NYR95_05100: p-hydroxycinnamoyl CoA hydratase/lyase [K18383; EC 4.1.2.61]

Name of this pathway: Microbial metabolism in diverse environments - Xanthomonas dyei
KEGG pathway xdy01120

Modules complete in this genome:
- Pentose phosphate pathway (Pentose phosphate cycle) (M00004)
- Pentose phosphate pathway, oxidative phase, glucose-6P => ribulose-5P (M00006)
- Pentose phosphate pathway, non-oxidative phase, fructose-6P => ribose-5P (M00007)
- Entner-Doudoroff pathway, glucose-6P => glyceraldehyde-3P + pyruvate (M00008)
- Assimilatory sulfate reduction, sulfate => H2S (M00176)
- CAM (Crassulacean acid metabolism), dark (M00168)
- Methylcitrate cycle (M00982)
